Transport in an organism or community that the file does not name (part 1 of 2)
Subsystem of SRR9220527.asm1 (Gibbons-Lab/2021_microbiome_course_data), a genome-scale metabolic model of an organism or community that the file does not name. It holds 193 reactions and 175 genes.
The model file names no subsystems; reactions are grouped by the subsystem or pathway that their identifiers have in BiGG, VMH, KEGG or MetaCyc, so a group may be only a fragment of its pathway.

- 2 hydroxy 3 methyl butanoate [cytosol] + H+ [cytosol] → 2 hydroxy 3 methyl butanoate [extracellular space] + H+ [extracellular space]. 2 hydroxy 3 methylbutanoate transport, no gene assigned.
- 2 hydroxy 3 methyl pentanoate [cytosol] + H+ [cytosol] → 2 hydroxy 3 methyl pentanoate [extracellular space] + H+ [extracellular space]. 2 hydroxy 3 methylpentanoate transport, no gene assigned.
- 2 Hydroxymethyl phenol [extracellular space] + H+ [extracellular space] ⇌ 2 Hydroxymethyl phenol [cytosol] + H+ [cytosol]. 2  hydroxymethyl phenol transport inout via proton symport, no gene assigned. MetaNetX MNXR94804.
- 2-Phosphoglycolate [extracellular space] + H+ [extracellular space] ⇌ 2-Phosphoglycolate [cytosol] + H+ [cytosol]. 2 Phosphoglycolate transport inout via proton symport, no gene assigned. MetaNetX MNXR94822.
- 3 AMP [extracellular space] + H+ [extracellular space] → 3 AMP [cytosol] + H+ [cytosol]. 3  AMP transport inout via proton symport, no gene assigned. MetaNetX MNXR94856.
- 3 CMP [extracellular space] + H+ [extracellular space] → 3 CMP [cytosol] + H+ [cytosol]. 3  CMP transport in via proton symport, no gene assigned. MetaNetX MNXR94860.
- 3 methylbutanoic acid [cytosol] + H+ [cytosol] ⇌ 3 methylbutanoic acid [extracellular space] + H+ [extracellular space]. 3 methylbutanoic acid transport H symport, no gene assigned.
- 3 UMP [extracellular space] + H+ [extracellular space] → 3 UMP [cytosol] + H+ [cytosol]. 3  UMP transport in via proton symport, no gene assigned. MetaNetX MNXR94982.
- Trans 4 Hydroxy L proline [extracellular space] ⇌ Trans 4 Hydroxy L proline [cytosol]. Trans-4-Hydroxy-L-proline transport (transport mechanism unknown - evidence from biolog data), no gene assigned.
- 5-Dehydro-D-gluconate [extracellular space] ⇌ 5-Dehydro-D-gluconate [cytosol]. 5-Dehydro-D-gluconate transport (transport mechanism unknown - evidence from biolog data), no gene assigned.
- 5-Methylthio-D-ribose [extracellular space] + H+ [extracellular space] → 5-Methylthio-D-ribose [cytosol] + H+ [cytosol]. 5 Methylthio D ribose transport inout via proton symport, no gene assigned. MetaNetX MNXR95090.
- L Arabinitol [extracellular space] ⇌ L Arabinitol [cytosol]. L arabinitol transport via passive diffusion, no gene assigned. MetaNetX MNXR95190.
- N-Acetyl-D-glucosamine [extracellular space] + Phosphoenolpyruvate [cytosol] → N-Acetyl-D-glucosamine 6-phosphate [cytosol] + Pyruvate [cytosol]. N-Acetyl-D-glucosamine transport via PEP:Pyr PTS, encoded by k141_20_246 or (k141_33_145 and k141_33_146) or (k141_22_123 and k141_33_145 and k141_33_146). MetaNetX MNXR95253.
- D-Galactose [extracellular space] + Phosphoenolpyruvate [cytosol] ⇌ D-Galactose 6-phosphate [cytosol] + Pyruvate [cytosol]. Galactose transport via PTS, encoded by k141_0_150 and k141_0_151 and k141_33_145 and k141_33_146.
- Lactose [extracellular space] + Phosphoenolpyruvate [cytosol] ⇌ Lactose-6-phosphate [cytosol] + Pyruvate [cytosol]. Lactose transport via PEP:Pyr PTS, encoded by k141_0_150 and k141_0_151. MetaNetX MNXR101001.
- Adenosine [extracellular space] + H+ [extracellular space] → Adenosine [cytosol] + H+ [cytosol]. Adenosine transport in via proton symport, encoded by k141_15_148. Rhea 29987, 29988; MetaNetX MNXR95461.
- Ala-Gln [extracellular space] + ATP [cytosol] + H2O [cytosol] → ADP [cytosol] + Ala-Gln [cytosol] + H+ [cytosol] + Phosphate [cytosol]. Dipeptide transport via ABC system ala-gln, encoded by k141_16_4.
- L-alanylglycine [extracellular space] + ATP [cytosol] + H2O [cytosol] → ADP [cytosol] + L-alanylglycine [cytosol] + H+ [cytosol] + Phosphate [cytosol]. Dipeptide transport via ABC system ala-gly, encoded by k141_16_4.
- Ala-His [extracellular space] + ATP [cytosol] + H2O [cytosol] → ADP [cytosol] + Ala-His [cytosol] + H+ [cytosol] + Phosphate [cytosol]. Dipeptide transport via ABC system ala-his, encoded by k141_16_4.
- Ala-Leu [extracellular space] + ATP [cytosol] + H2O [cytosol] → ADP [cytosol] + Ala-Leu [cytosol] + H+ [cytosol] + Phosphate [cytosol]. Dipeptide transport via ABC system ala-leu, encoded by k141_16_4.
- Ala-L-Thr-L [extracellular space] + ATP [cytosol] + H2O [cytosol] → ADP [cytosol] + Ala-L-Thr-L [cytosol] + H+ [cytosol] + Phosphate [cytosol]. Dipeptide transport via ABC system ala-thr, encoded by k141_16_4.
- L-Alanine [extracellular space] + ATP [cytosol] + H2O [cytosol] → ADP [cytosol] + L-Alanine [cytosol] + H+ [cytosol] + Phosphate [cytosol]. L-alanine transport via ABC system, encoded by k141_22_17 or k141_33_166 or k141_42_28 or k141_42_29 or k141_4_11 or (k141_17_118 and k141_19_94). MetaNetX MNXR95703.
- Arbutin [extracellular space] + Phosphoenolpyruvate [cytosol] → Arbutin 6-phosphate [cytosol] + Pyruvate [cytosol]. Arbutin transport via PEPPyr PTS, encoded by (k141_20_294 and k141_33_146) or (k141_33_145 and k141_33_146) or (k141_20_246 and k141_33_145 and k141_33_146). Rhea 34943, 34944; MetaNetX MNXR95932.
- L-Arabinose [extracellular space] + ATP [cytosol] + H2O [cytosol] → ADP [cytosol] + L-Arabinose [cytosol] + H+ [cytosol] + Phosphate [cytosol]. L-arabinose transport via ABC system (EC 3.6.3.17), encoded by k141_20_49 and k141_25_29. MetaNetX MNXR95935.
- L-Arabinose [extracellular space] + H+ [extracellular space] → L-Arabinose [cytosol] + H+ [cytosol]. L-arabinose transport via proton symport, encoded by k141_20_49 or k141_2_26. MetaNetX MNXR95936.
- L-Arginine [extracellular space] + L Ornithine [cytosol] ⇌ L-Arginine [cytosol] + L Ornithine [extracellular space]. Arginineornithine antiporter, encoded by k141_20_297.
- L-Ascorbate [extracellular space] + Phosphoenolpyruvate [cytosol] → L-ascorbate-6-phosphate [cytosol] + Pyruvate [cytosol]. L-ascorbate transport via PEP:Pyr PTS, encoded by k141_33_145 and k141_33_146.
- L-Aspartate [extracellular space] + ATP [cytosol] + H2O [cytosol] → ADP [cytosol] + L-Aspartate [cytosol] + H+ [cytosol] + Phosphate [cytosol]. L-aspartate transport via ABC system (EC 3.6.3.21), encoded by k141_22_17 or k141_33_166 or k141_42_28 or k141_42_29 or k141_4_11 or (k141_22_16 and k141_33_167) or (k141_15_10 and k141_15_7 and k141_15_9). Rhea 29039, 29040; MetaNetX MNXR96103.
- L-Aspartate [extracellular space] + H+ [extracellular space] → L-Aspartate [cytosol] + H+ [cytosol]. L aspartate reversible transport via proton symport, encoded by k141_25_128. MetaNetX MNXR96106.
- Beta-Alanine [extracellular space] + H+ [extracellular space] → Beta-Alanine [cytosol] + H+ [cytosol]. Beta Alanine transport in via proton symport, encoded by k141_20_282. Rhea 29459, 29460; MetaNetX MNXR96212.
- ATP [cytosol] + Biotin [extracellular space] + H2O [cytosol] → ADP [cytosol] + Biotin [cytosol] + H+ [cytosol] + Phosphate [cytosol]. Biotin ABC transporter, encoded by k141_22_37 and k141_22_85 and k141_22_86 and k141_22_87.
- ATP [cytosol] + Calcium [cytosol] + H2O [cytosol] → ADP [cytosol] + Calcium [extracellular space] + H+ [cytosol] + Phosphate [cytosol]. Calcium efflux  via ABC system (EC 3.6.3.8), encoded by k141_30_44 or k141_30_63 or k141_50_113. Rhea 18105, 18106; MetaNetX MNXR96435.
- ATP [cytosol] + Cadmium [cytosol] + H2O [cytosol] → ADP [cytosol] + Cadmium [extracellular space] + H+ [cytosol] + Phosphate [cytosol]. Cadmium transport out via ABC system (EC 3.6.3.3, 3.6.3.46), encoded by k141_0_55 or k141_0_60 or k141_32_29. Rhea 12132, 12133; MetaNetX MNXR96495.
- ATP [cytosol] + Cellobiose [extracellular space] + H2O [cytosol] → ADP [cytosol] + Cellobiose [cytosol] + H+ [cytosol] + Phosphate [cytosol]. Cellobiose transport via ATP transporter, encoded by k141_22_67 or k141_33_94. MetaNetX MNXR96587.
- Methanethiol [extracellular space] ⇌ Methanethiol [cytosol]. Methanethiol diffusion, no gene assigned. MetaNetX MNXR96663.
- ATP [cytosol] + L-Cysteine [extracellular space] + H2O [cytosol] → ADP [cytosol] + L-Cysteine [cytosol] + H+ [cytosol] + Phosphate [cytosol]. L-cysteine transport via ABC system (EC 3.6.3.21), encoded by k141_22_17 or k141_33_166 or k141_42_28 or k141_42_29 or k141_4_11 or (k141_22_17 and k141_33_166 and k141_42_30). Rhea 29783, 29784; MetaNetX MNXR97025.
- Cytidine [extracellular space] + H+ [extracellular space] → Cytidine [cytosol] + H+ [cytosol]. Cytidine transport in via proton symport, encoded by k141_15_148. Rhea 29983, 29984; MetaNetX MNXR97044.
- Chloride [extracellular space] ⇌ Chloride [cytosol]. Major Facilitator(MFS) TCDB:2.A.1.14.6, encoded by k141_20_27. Rhea 29823, 29824; MetaNetX MNXR96797.
- D-Alanine [extracellular space] + H+ [extracellular space] → D-Alanine [cytosol] + H+ [cytosol]. D-alanine transport via proton symport, encoded by k141_22_18 or k141_48_32. Rhea 28903, 28904; MetaNetX MNXR97135.
- Dodecanoate (n-C12:0) [periplasm] + H+ [periplasm] → Dodecanoate (n-C12:0) [cytosol] + H+ [cytosol]. Dodecanoate transport via proton symport, no gene assigned. MetaNetX MNXR97210.
- Dextrin [extracellular space] + H+ [extracellular space] → Dextrin [cytosol] + H+ [cytosol]. Dextrin transport in via proton symport, no gene assigned. MetaNetX MNXR97260.
- Dihydroxyacetone [extracellular space] ⇌ Dihydroxyacetone [cytosol]. Dihydroxyacetone transport via facilitated diffusion, encoded by k141_25_84. MetaNetX MNXR97367.
- Ala L asp L [extracellular space] + ATP [cytosol] + H2O [cytosol] → ADP [cytosol] + Ala L asp L [cytosol] + H+ [cytosol] + Phosphate [cytosol]. Dipeptide transport via ABC system  ala asp, encoded by k141_16_4 or (k141_42_36 and k141_42_38 and k141_42_39 and k141_42_40). Rhea 37263, 37264; MetaNetX MNXR97467.
- ATP [cytosol] + Gly glu L [extracellular space] + H2O [cytosol] → ADP [cytosol] + Gly glu L [cytosol] + H+ [cytosol] + Phosphate [cytosol]. Dipeptide transport via ABC system  gly glu, encoded by k141_16_4 or (k141_42_36 and k141_42_38 and k141_42_39 and k141_42_40). MetaNetX MNXR97468.
- ATP [cytosol] + H2O [cytosol] + Met L ala L C8H16N2O3S [extracellular space] → ADP [cytosol] + H+ [cytosol] + Met L ala L C8H16N2O3S [cytosol] + Phosphate [cytosol]. Dipeptide transport via ABC system  met ala, encoded by k141_16_4 or (k141_42_36 and k141_42_38 and k141_42_39 and k141_42_40). MetaNetX MNXR97470.
- ATP [cytosol] + Gly asp L [extracellular space] + H2O [cytosol] → ADP [cytosol] + Gly asp L [cytosol] + H+ [cytosol] + Phosphate [cytosol]. Dipeptide transport via ABC system  gly asp, encoded by k141_16_4 or (k141_42_36 and k141_42_38 and k141_42_39 and k141_42_40). MetaNetX MNXR142734.
- ATP [cytosol] + Gly pro L C7H12N2O3 [extracellular space] + H2O [cytosol] → ADP [cytosol] + Gly pro L C7H12N2O3 [cytosol] + H+ [cytosol] + Phosphate [cytosol]. Dipeptide transport via ABC system  gly pro L, encoded by k141_16_4 or (k141_42_36 and k141_42_38 and k141_42_39 and k141_42_40). MetaNetX MNXR97472.
- ATP [cytosol] + Cys Gly [extracellular space] + H2O [cytosol] → ADP [cytosol] + Cys Gly [cytosol] + H+ [cytosol] + Phosphate [cytosol]. Dipeptide transport via ABC system  cgly, encoded by k141_16_4 or (k141_42_36 and k141_42_38 and k141_42_39 and k141_42_40). MetaNetX MNXR96656.
- Ala L glu L [extracellular space] + ATP [cytosol] + H2O [cytosol] → ADP [cytosol] + Ala L glu L [cytosol] + H+ [cytosol] + Phosphate [cytosol]. Dipeptide transport via ABC system  ala glu, encoded by k141_16_4 or (k141_42_36 and k141_42_38 and k141_42_39 and k141_42_40). MetaNetX MNXR97474.
- ATP [cytosol] + Gly asn L [extracellular space] + H2O [cytosol] → ADP [cytosol] + Gly asn L [cytosol] + H+ [cytosol] + Phosphate [cytosol]. Dipeptide transport via ABC system  gly asn, encoded by k141_16_4 or (k141_42_36 and k141_42_38 and k141_42_39 and k141_42_40). MetaNetX MNXR97479.
- 5'-deoxyribose [cytosol] → 5'-deoxyribose [extracellular space]. 5-Deoxy-D-ribose transport by diffusion, no gene assigned.
- H+ [extracellular space] + D-Serine [extracellular space] → H+ [cytosol] + D-Serine [cytosol]. D-serine transport via proton symport, encoded by k141_22_18 or k141_48_32. MetaNetX MNXR97798.
- ATP [cytosol] + Fe2+ [extracellular space] + H2O [cytosol] → ADP [cytosol] + Fe2+ [cytosol] + H+ [cytosol] + Phosphate [cytosol]. Iron (II) transport via ABC system, encoded by k141_20_118 or k141_22_53 or k141_22_54 or k141_22_55 or k141_22_56 or (k141_20_117 and k141_20_118) or (k141_22_53 and k141_27_88 and k141_27_89) or (k141_27_88 and k141_27_89 and k141_27_90) or (k141_22_53 and k141_27_88 and k141_27_89 and k141_27_90). MetaNetX MNXR99504.
- ATP [cytosol] + Fe(III)dicitrate [extracellular space] + H2O [cytosol] → ADP [cytosol] + 2 Citrate [cytosol] + Iron (Fe3+) [cytosol] + H+ [cytosol] + Phosphate [cytosol]. Iron transport from ferric-dicitrate via ABC system, encoded by k141_27_88 and k141_27_89.
- Acetate [extracellular space] + Citrate [cytosol] → Acetate [cytosol] + Citrate [extracellular space]. Citrate transport via acetate antiport, encoded by k141_19_115. MetaNetX MNXR96723.
- ATP [cytosol] + 2 Citrate [extracellular space] + Iron (Fe3+) [extracellular space] + H2O [cytosol] → ADP [cytosol] + 2 Citrate [cytosol] + Iron (Fe3+) [cytosol] + H+ [cytosol] + Phosphate [cytosol]. Iron  III  dicitrate transport via ABC system, encoded by k141_17_42 or k141_27_89 or (k141_27_88 and k141_27_89). MetaNetX MNXR99538.
- ATP [cytosol] + Iron (Fe3+) [extracellular space] + H2O [cytosol] → ADP [cytosol] + Iron (Fe3+) [cytosol] + H+ [cytosol] + Phosphate [cytosol]. Iron (III) transport via ABC system (EC 3.6.3.30), encoded by k141_17_42 or k141_20_332 or k141_22_56 or k141_27_89 or k141_48_31 or (k141_17_42 and k141_22_56) or (k141_17_42 and k141_27_89) or (k141_22_55 and k141_33_94) or (k141_22_56 and k141_48_31) or (k141_27_89 and k141_48_31) or (k141_27_88 and k141_27_90 and k141_27_91). Rhea 12332, 12333; MetaNetX MNXR99525.
- Formate [extracellular space] + H+ [extracellular space] → Formate [cytosol] + H+ [cytosol]. Formate transport in via proton symport, encoded by k141_20_248. MetaNetX MNXR99621.
- D-Fructose [extracellular space] + Phosphoenolpyruvate [cytosol] → D-Fructose 1-phosphate [cytosol] + Pyruvate [cytosol]. D-fructose transport via PEP:Pyr PTS, encoded by k141_20_22 or k141_33_29 or (k141_19_154 and k141_20_102) or (k141_20_102 and k141_30_36) or (k141_20_22 and k141_33_145 and k141_33_146) or (k141_20_225 and k141_42_71 and k141_42_72) or (k141_33_145 and k141_33_146 and k141_33_29) or (k141_33_145 and k141_33_146 and k141_33_30) or (k141_33_145 and k141_33_146 and k141_33_31) or (k141_33_28 and k141_42_71 and k141_42_72) or (k141_33_29 and k141_33_31 and k141_42_71) or (k141_42_70 and k141_42_71 and k141_42_72) or (k141_33_145 and k141_33_146 and k141_33_29 and k141_33_30 and k141_33_31). MetaNetX MNXR99661.
- L-Fucose [extracellular space] ⇌ L-Fucose [cytosol]. L-Fucose transport (transport mechanism unknown - evidence from biolog data), no gene assigned.
- Fumarate [extracellular space] + H+ [extracellular space] → Fumarate [cytosol] + H+ [cytosol]. Fumarate reversible transport via symport, encoded by k141_20_69. MetaNetX MNXR99713.
- Galactitol [extracellular space] + Phosphoenolpyruvate [cytosol] → Galactitol 1-phosphate [cytosol] + Pyruvate [cytosol]. Galactitol transport via PEP:Pyr PTS, encoded by (k141_17_101 and k141_17_102) or (k141_17_102 and k141_17_103) or (k141_33_145 and k141_33_146) or (k141_17_101 and k141_17_102 and k141_33_145 and k141_33_146). MetaNetX MNXR100018.
- D-Galacturonate [extracellular space] ⇌ D-Galacturonate [cytosol]. D-Galacturonate transport (transport mechanism unknown - evidence from biolog data), no gene assigned.
- D-Galacturonate [extracellular space] + H+ [extracellular space] → D-Galacturonate [cytosol] + H+ [cytosol]. D-galacturonate transport via proton symport, reversible, encoded by k141_25_127. MetaNetX MNXR100020.
- D-Galactose [extracellular space] + H+ [extracellular space] → D-Galactose [cytosol] + H+ [cytosol]. D galactose transport in via proton symport, encoded by k141_48_40. Rhea 29019, 29020; MetaNetX MNXR100026.
- D-Glucosamine [extracellular space] + Phosphoenolpyruvate [cytosol] → D-Glucosamine 6-phosphate [cytosol] + Pyruvate [cytosol]. D-glucosamine transport via PEP:Pyr PTS, encoded by k141_20_246 or k141_22_28 or (k141_33_145 and k141_33_146) or (k141_22_123 and k141_33_145 and k141_33_146). MetaNetX MNXR100034.
- D Gluconate [extracellular space] + H+ [extracellular space] → D Gluconate [cytosol] + H+ [cytosol]. D gluconate transport via proton symport, no gene assigned. Rhea 28831, 28832; MetaNetX MNXR100209.
- D-Glucuronate [extracellular space] + H+ [extracellular space] → D-Glucuronate [cytosol] + H+ [cytosol]. D-glucuronate transport via proton symport, reversible, encoded by k141_20_242 or k141_25_127. Rhea 28955, 28956; MetaNetX MNXR100234.
- ATP [cytosol] + D-Glucose [extracellular space] + H2O [cytosol] → ADP [cytosol] + D-Glucose [cytosol] + H+ [cytosol] + Phosphate [cytosol]. D-glucose transport via ABC system (EC 3.6.3.17), encoded by k141_42_59 or k141_48_15 or (k141_20_264 and k141_42_59 and k141_48_16). MetaNetX MNXR100236.
- D-Glucose [extracellular space] + Phosphoenolpyruvate [cytosol] → D-Glucose 6-phosphate [cytosol] + Pyruvate [cytosol]. D-glucose transport via PEP:Pyr PTS, encoded by k141_20_246 or (k141_22_123 and k141_33_145 and k141_33_146) or (k141_33_145 and k141_33_146 and k141_33_29) or (k141_33_145 and k141_33_146 and k141_33_30) or (k141_33_145 and k141_33_146 and k141_33_31) or (k141_22_123 and k141_33_145 and k141_33_146 and k141_48_11). MetaNetX MNXR100237.
- ATP [cytosol] + L-Glutamine [extracellular space] + H2O [cytosol] → ADP [cytosol] + L-Glutamine [cytosol] + H+ [cytosol] + Phosphate [cytosol]. L-glutamine transport via ABC system (EC 3.6.3.21), encoded by k141_22_17 or k141_33_166 or k141_42_28 or k141_42_29 or k141_4_11 or k141_50_17 or (k141_33_167 and k141_4_10) or (k141_4_10 and k141_4_11) or (k141_15_10 and k141_15_7 and k141_15_8 and k141_15_9). Rhea 29895, 29896; MetaNetX MNXR100258.
- ATP [cytosol] + Beta-1,3/1,4-glucan (Barley, n=6, Glc beta1->3,4 Glc) [extracellular space] + H2O [cytosol] → ADP [cytosol] + Beta-1,3/1,4-glucan (Barley, n=6, Glc beta1->3,4 Glc) [cytosol] + H+ [cytosol] + Phosphate [cytosol]. Glucan transport via ATP transporter, no gene assigned. MetaNetX MNXR100279.
- ATP [cytosol] + Beta-1,3/1,4-glucan (Barley, n=4, Glc beta1->3,4 Glc) [extracellular space] + H2O [cytosol] → ADP [cytosol] + Beta-1,3/1,4-glucan (Barley, n=4, Glc beta1->3,4 Glc) [cytosol] + H+ [cytosol] + Phosphate [cytosol]. Glucan transport via ATP transporter, no gene assigned. MetaNetX MNXR100280.
- ATP [cytosol] + L-Glutamate [extracellular space] + H2O [cytosol] → ADP [cytosol] + L-Glutamate [cytosol] + H+ [cytosol] + Phosphate [cytosol]. L-glutamate transport via ABC system (EC 3.6.3.21), encoded by k141_22_17 or k141_33_166 or k141_42_28 or k141_42_29 or k141_4_11 or (k141_22_16 and k141_33_167) or (k141_33_166 and k141_33_167) or (k141_15_10 and k141_15_7 and k141_15_9). Rhea 29035, 29036; MetaNetX MNXR100299.
- L-Glutamate [extracellular space] + H+ [extracellular space] → L-Glutamate [cytosol] + H+ [cytosol]. L glutamate transport via proton symport  reversible, encoded by k141_25_128. MetaNetX MNXR100300.
- L-Glutamate [extracellular space] + Sodium [extracellular space] → L-Glutamate [cytosol] + Sodium [cytosol]. Na+/glutamate symport, encoded by k141_0_168 or k141_20_69 or k141_25_128. Rhea 29031, 29032; MetaNetX MNXR100285.
- ATP [cytosol] + Glycine betaine [extracellular space] + H2O [cytosol] → ADP [cytosol] + Glycine betaine [cytosol] + H+ [cytosol] + Phosphate [cytosol]. Glycine betaine transport via ABC system, encoded by k141_30_157 or (k141_20_121 and k141_20_122) or (k141_30_156 and k141_30_157) or (k141_20_121 and k141_30_156 and k141_30_157). Rhea 32783, 32784; MetaNetX MNXR100314.
- ATP [cytosol] + Glycerol 3-phosphate [extracellular space] + H2O [cytosol] → ADP [cytosol] + Glycerol 3-phosphate [cytosol] + H+ [cytosol] + Phosphate [cytosol]. Sn-Glycerol 3-phosphate transport via ABC system (EC 3.6.3.20), encoded by (k141_42_59 and k141_48_15) or (k141_20_264 and k141_20_266 and k141_48_16). Rhea 21668, 21669; MetaNetX MNXR100320.
- ATP [cytosol] + Gly-Cys [extracellular space] + H2O [cytosol] → ADP [cytosol] + Gly-Cys [cytosol] + Phosphate [cytosol]. Gly-Cys ABC transporters, encoded by k141_16_4.
- ATP [cytosol] + Gly-Gln [extracellular space] + H2O [cytosol] → ADP [cytosol] + Gly-Gln [cytosol] + H+ [cytosol] + Phosphate [cytosol]. Dipeptide transport via ABC system gly-gln, encoded by k141_16_4.
- ATP [cytosol] + Glycine-glycine-glutamine tripeptide [extracellular space] + H2O [cytosol] → ADP [cytosol] + Glycine-glycine-glutamine tripeptide [cytosol] + H+ [cytosol] + Phosphate [cytosol]. Tripeptide transport, encoded by k141_16_4.
- ATP [cytosol] + Gly-Leu [extracellular space] + H2O [cytosol] → ADP [cytosol] + Gly-Leu [cytosol] + Phosphate [cytosol]. Gly-Leu ABC transporters, encoded by k141_16_4.
- ATP [cytosol] + Gly-Met [extracellular space] + H2O [cytosol] → ADP [cytosol] + Gly-Met [cytosol] + H+ [cytosol] + Phosphate [cytosol]. Dipeptide transport via ABC system gly-met, encoded by k141_16_4.
- ATP [cytosol] + Gly-Phe [extracellular space] + H2O [cytosol] → ADP [cytosol] + Gly-Phe [cytosol] + Phosphate [cytosol]. Gly-Phe ABC transporters, encoded by k141_16_4.
- ATP [cytosol] + Gly-Tyr [extracellular space] + H2O [cytosol] → ADP [cytosol] + Gly-Tyr [cytosol] + Phosphate [cytosol]. Gly-Try ABC transporters, encoded by k141_16_4.
- ATP [cytosol] + Glycine [periplasm] + H2O [cytosol] → ADP [cytosol] + Glycine [cytosol] + H+ [cytosol] + Phosphate [cytosol]. Glycine transport via ABC system, encoded by (k141_19_94 and k141_46_16) or (k141_33_166 and k141_4_11). MetaNetX MNXR100367.
- ATP [cytosol] + Reduced glutathione [extracellular space] + H2O [cytosol] → ADP [cytosol] + Reduced glutathione [cytosol] + H+ [cytosol] + Phosphate [cytosol]. Glutathione transport, encoded by k141_22_69 or k141_22_71 or (k141_22_17 and k141_33_166) or (k141_33_166 and k141_33_167).
- Hydrogen sulfide [cytosol] ⇌ Hydrogen sulfide [extracellular space]. H2s transport (diffusion), spontaneous (no gene). MetaNetX MNXR100494.
- ATP [cytosol] + H2O [cytosol] + L-Histidine [extracellular space] → ADP [cytosol] + H+ [cytosol] + L-Histidine [cytosol] + Phosphate [cytosol]. L-histidine transport via ABC system (EC 3.6.3.21), encoded by k141_15_8 or k141_22_17 or k141_33_166 or k141_42_28 or k141_42_29 or k141_4_11. Rhea 29891, 29892; MetaNetX MNXR100644.
- H+ [extracellular space] + Hydroquinone [extracellular space] ⇌ H+ [cytosol] + Hydroquinone [cytosol]. Hydroquinone transport inout via proton symport, no gene assigned. MetaNetX MNXR100703.
- ATP [cytosol] + H2O [cytosol] + L-Isoleucine [extracellular space] → ADP [cytosol] + H+ [cytosol] + L-Isoleucine [cytosol] + Phosphate [cytosol]. L-isoleucine transport via ABC system, encoded by k141_22_17 or k141_33_166 or k141_42_28 or k141_42_29 or k141_4_11 or (k141_17_118 and k141_19_94). Rhea 29819, 29820; MetaNetX MNXR100821.
- H+ [extracellular space] + L-Isoleucine [extracellular space] → H+ [cytosol] + L-Isoleucine [cytosol]. L isoleucine reversible transport via proton symport, encoded by k141_22_19 or k141_27_32. MetaNetX MNXR100822.
- Myo-Inositol [extracellular space] ⇌ Myo-Inositol [cytosol]. Myo-Inositol transport (transport mechanism unknown - evidence from biolog data), no gene assigned.
- ATP [cytosol] + H2O [cytosol] + Myo-Inositol [extracellular space] → ADP [cytosol] + H+ [cytosol] + Myo-Inositol [cytosol] + Phosphate [cytosol]. Inositol transport in via ABC transport, encoded by k141_15_177 and k141_42_59. MetaNetX MNXR100846.
- H+ [extracellular space] + Inosine [extracellular space] → H+ [cytosol] + Inosine [cytosol]. Inosine transport in via proton symport, encoded by k141_15_148. Rhea 29963, 29964; MetaNetX MNXR100850.
- ATP [cytosol] + H2O [cytosol] + Lactose [extracellular space] → ADP [cytosol] + H+ [cytosol] + Lactose [cytosol] + Phosphate [cytosol]. Lactose transport via ABC system (import), encoded by k141_48_15 or (k141_22_68 and k141_22_71) or (k141_27_20 and k141_48_16). MetaNetX MNXR101024.
- ATP [cytosol] + H2O [cytosol] + L-Leucine [extracellular space] → ADP [cytosol] + H+ [cytosol] + L-Leucine [cytosol] + Phosphate [cytosol]. L-leucine transport via ABC system, encoded by k141_22_17 or k141_33_166 or k141_42_28 or k141_42_29 or k141_4_11 or (k141_17_118 and k141_19_94). Rhea 29807, 29808; MetaNetX MNXR101054.
- L-Leucine [periplasm] + Sodium [periplasm] ⇌ L-Leucine [cytosol] + Sodium [cytosol]. L-leucine transport in via sodium symport, encoded by k141_22_19. Rhea 29263, 29264; MetaNetX MNXR101056.
- H+ [extracellular space] + L-Leucine [extracellular space] → H+ [cytosol] + L-Leucine [cytosol]. L leucine reversible transport via proton symport, encoded by k141_22_19 or k141_27_32 or k141_48_10. MetaNetX MNXR101055.
- H+ [extracellular space] + Lipoate [extracellular space] → H+ [cytosol] + Lipoate [cytosol]. Lipoate transport via proton symport, encoded by k141_33_16.